Valine, leucine and isoleucine biosynthesis - Klebsiella pneumoniae subsp. pneumoniae KPNIH32
KEGG pathway kpg00290
Organism: Klebsiella pneumoniae subsp. pneumoniae KPNIH32 (Prokaryotes > Bacteria > Enterobacteria > Klebsiella)
Genes are placed on KEGG's reference pathway by orthology. The organism may not use every step.
Class: Metabolism > Amino acid metabolism

[Valine/isoleucine biosynthesis, pyruvate => valine / 2-oxobutanoate => isoleucine (module M00019, complete in this genome)]
1. Pyruvate => (S)-2-Acetolactate. (S)-2-Acetolactate + CO2 <=> 2 Pyruvate (R00226, EC 2.2.1.6). Catalysed by acetolactate synthase I/II/III large subunit: KPNIH32_00625, KPNIH32_04260, KPNIH32_15375, KPNIH32_21770, KPNIH32_23145, KPNIH32_27295; acetolactate synthase I/III small subunit: ilvH (KPNIH32_04265), KPNIH32_27290; acetolactate synthase II small subunit: ilvM (KPNIH32_00630).
2. (S)-2-Acetolactate <=> 3-Hydroxy-3-methyl-2-oxobutanoic acid (R05071, EC 1.1.1.86). Catalysed by ketol-acid reductoisomerase: KPNIH32_00655.
3. 3-Hydroxy-3-methyl-2-oxobutanoic acid <=> (R)-2,3-Dihydroxy-3-methylbutanoate. (R)-2,3-Dihydroxy-3-methylbutanoate + NADP+ <=> 3-Hydroxy-3-methyl-2-oxobutanoic acid + NADPH + H+ (R04440, EC 1.1.1.86). Catalysed by ketol-acid reductoisomerase: KPNIH32_00655.
* Alternative to steps 2-3: (S)-2-Acetolactate => (R)-2,3-Dihydroxy-3-methylbutanoate. (R)-2,3-Dihydroxy-3-methylbutanoate + NADP+ <=> (S)-2-Acetolactate + NADPH + H+ (R04439, EC 1.1.1.86). Catalysed by ketol-acid reductoisomerase: KPNIH32_00655.
4. (R)-2,3-Dihydroxy-3-methylbutanoate => 3-Methyl-2-oxobutanoic acid. (R)-2,3-Dihydroxy-3-methylbutanoate <=> 3-Methyl-2-oxobutanoic acid + H2O (R04441, EC 4.2.1.9). Catalysed by dihydroxy-acid dehydratase: KPNIH32_00640.
5. 3-Methyl-2-oxobutanoic acid => L-Valine. L-Valine + 2-Oxoglutarate <=> 3-Methyl-2-oxobutanoic acid + L-Glutamate (R01214, EC 2.6.1.42). Catalysed by branched-chain amino acid aminotransferase: KPNIH32_00635.
6. New starting compound: 2-Oxobutanoate => (S)-2-Aceto-2-hydroxybutanoate. Pyruvate + 2-Oxobutanoate <=> (S)-2-Aceto-2-hydroxybutanoate + CO2 (R08648, EC 2.2.1.6). Catalysed by acetolactate synthase I/II/III large subunit: KPNIH32_00625, KPNIH32_04260, KPNIH32_15375, KPNIH32_21770, KPNIH32_23145, KPNIH32_27295; acetolactate synthase I/III small subunit: ilvH, KPNIH32_27290; acetolactate synthase II small subunit: ilvM.
7. (S)-2-Aceto-2-hydroxybutanoate <=> (R)-3-Hydroxy-3-methyl-2-oxopentanoate (R05069, EC 1.1.1.86). Catalysed by ketol-acid reductoisomerase: KPNIH32_00655.
8. (R)-3-Hydroxy-3-methyl-2-oxopentanoate <=> (R)-2,3-Dihydroxy-3-methylpentanoate. (R)-2,3-Dihydroxy-3-methylpentanoate + NADP+ <=> (R)-3-Hydroxy-3-methyl-2-oxopentanoate + NADPH + H+ (R05068, EC 1.1.1.86). Catalysed by ketol-acid reductoisomerase: KPNIH32_00655.
9. (R)-2,3-Dihydroxy-3-methylpentanoate => (S)-3-Methyl-2-oxopentanoic acid. (R)-2,3-Dihydroxy-3-methylpentanoate <=> (S)-3-Methyl-2-oxopentanoic acid + H2O (R05070, EC 4.2.1.9). Catalysed by dihydroxy-acid dehydratase: KPNIH32_00640.
10. (S)-3-Methyl-2-oxopentanoic acid => L-Isoleucine. L-Isoleucine + 2-Oxoglutarate <=> (S)-3-Methyl-2-oxopentanoic acid + L-Glutamate (R02199, EC 2.6.1.42). Catalysed by branched-chain amino acid aminotransferase: KPNIH32_00635.

[Leucine biosynthesis, 2-oxoisovalerate => 2-oxoisocaproate (module M00432, complete in this genome)]
1. 3-Methyl-2-oxobutanoic acid + Acetyl-CoA => alpha-Isopropylmalate. alpha-Isopropylmalate + CoA <=> Acetyl-CoA + 3-Methyl-2-oxobutanoic acid + H2O (R01213, EC 2.3.3.13). Catalysed by 2-isopropylmalate synthase: KPNIH32_04245, KPNIH32_21410.
2. alpha-Isopropylmalate <=> (2R,3S)-3-Isopropylmalate. alpha-Isopropylmalate <=> 2-Isopropylmaleate + H2O (R03968, EC 4.2.1.33). Catalysed by 3-isopropylmalate/(R)-2-methylmalate dehydratase large subunit: KPNIH32_04235; 3-isopropylmalate/(R)-2-methylmalate dehydratase small subunit: leuD (KPNIH32_04230). Then: (2R,3S)-3-Isopropylmalate <=> 2-Isopropylmaleate + H2O (R04001, EC 4.2.1.33). Catalysed by 3-isopropylmalate/(R)-2-methylmalate dehydratase large subunit: KPNIH32_04235; 3-isopropylmalate/(R)-2-methylmalate dehydratase small subunit: leuD.
3. (2R,3S)-3-Isopropylmalate => 4-Methyl-2-oxopentanoate. (2R,3S)-3-Isopropylmalate + NAD+ <=> (2S)-2-Isopropyl-3-oxosuccinate + NADH + H+ (R04426, EC 1.1.1.85). Catalysed by 3-isopropylmalate dehydrogenase: KPNIH32_04240. Then: 4-Methyl-2-oxopentanoate + CO2 <=> (2S)-2-Isopropyl-3-oxosuccinate (R01652). Non-enzymatic.

[Isoleucine biosynthesis, pyruvate => 2-oxobutanoate (module M00535, partly present)]
1. Pyruvate => (R)-2-Methylmalate. Reaction R07399. No gene is listed for this step.
2. (R)-2-Methylmalate => 2-Methylmaleate. (R)-2-Methylmalate <=> 2-Methylmaleate + H2O (R03896, EC 4.2.1.35). Catalysed by 3-isopropylmalate/(R)-2-methylmalate dehydratase large subunit: KPNIH32_04235; 3-isopropylmalate/(R)-2-methylmalate dehydratase small subunit: leuD.
3. 2-Methylmaleate => D-erythro-3-Methylmalate. 2-Methylmaleate + H2O <=> D-erythro-3-Methylmalate (R03898, EC 4.2.1.35). Catalysed by 3-isopropylmalate/(R)-2-methylmalate dehydratase large subunit: KPNIH32_04235; 3-isopropylmalate/(R)-2-methylmalate dehydratase small subunit: leuD.
4. D-erythro-3-Methylmalate => 2-Oxobutanoate. 2-Oxobutanoate + CO2 + NADH + H+ <=> D-erythro-3-Methylmalate + NAD+ (R00994, EC 1.1.1.85). Catalysed by 3-isopropylmalate dehydrogenase: KPNIH32_04240.

[Further reactions]
* L-Threonine => 2-Oxobutanoate. L-Threonine <=> 2-Oxobutanoate + Ammonia (R00996, EC 4.3.1.19). Catalysed by threonine dehydratase: KPNIH32_00645, KPNIH32_16645.
* 3-Methyl-2-oxobutanoic acid <=> L-Valine. L-Valine + Pyruvate <=> 3-Methyl-2-oxobutanoic acid + L-Alanine (R01215, EC 2.6.1.66). Catalysed by valine--pyruvate aminotransferase: avtA (KPNIH32_26565); alanine-synthesizing transaminase: KPNIH32_19260.
* L-Leucine <=> 4-Methyl-2-oxopentanoate. L-Leucine + 2-Oxoglutarate <=> 4-Methyl-2-oxopentanoate + L-Glutamate (R01090, EC 2.6.1.42). Catalysed by branched-chain amino acid aminotransferase: KPNIH32_00635.

[Modules complete in this genome]
* Valine/isoleucine biosynthesis, pyruvate => valine / 2-oxobutanoate => isoleucine (M00019)
* Isoleucine biosynthesis, threonine => 2-oxobutanoate => isoleucine (M00570)
* Leucine biosynthesis, 2-oxoisovalerate => 2-oxoisocaproate (M00432)
